# Glycerolipid metabolism - Francisella philomiragia GA01-2801
KEGG pathway fpj00561
Organism: Francisella philomiragia GA01-2801 (Prokaryotes > Bacteria > other Gammaproteobacteria > Francisella)
Derived from the reference map by orthology, which does not show that the pathway is active here.
Class: Metabolism > Lipid metabolism

Reactions
  1-Acyl-sn-glycerol 3-phosphate => Phosphatidate. Phosphatidate + CoA <=> 1-Acyl-sn-glycerol 3-phosphate + Acyl-CoA (R02241, EC 2.3.1.51). Catalysed by 1-acyl-sn-glycerol-3-phosphate acyltransferase: LA02_403, LA02_404.
  Glycerol => sn-Glycerol 3-phosphate. ATP + Glycerol <=> ADP + sn-Glycerol 3-phosphate (R00847, EC 2.7.1.30). Catalysed by glycerol kinase: glpK (LA02_678).
  Acyl phosphate + sn-Glycerol 3-phosphate => 1-Acyl-sn-glycerol 3-phosphate. Acyl phosphate + sn-Glycerol 3-phosphate <=> 1-Acyl-sn-glycerol 3-phosphate + Orthophosphate (R12241, EC 2.3.1.275). Catalysed by acyl phosphate:glycerol-3-phosphate acyltransferase: plsY (LA02_1730).
  1,2-Diacyl-sn-glycerol => Phosphatidate. ATP + 1,2-Diacyl-sn-glycerol <=> ADP + Phosphatidate (R02240, EC 2.7.1.107). Catalysed by diacylglycerol kinase (ATP): LA02_536.
  Acyl-[acyl-carrier protein] => Acyl phosphate. Acyl-[acyl-carrier protein] + Orthophosphate <=> Acyl phosphate + Acyl-carrier protein (R12240, EC 2.3.1.274). Catalysed by phosphate acyltransferase: plsX (LA02_1023).
